Sulfur metabolism in an organism or community that the file does not name
Subsystem of E3M17 (sirno/niche_expansion_data), a genome-scale metabolic model of an organism or community that the file does not name. It holds 5 reactions and 4 genes.
The model file names no subsystems; reactions are grouped by the subsystem or pathway that their identifiers have in BiGG, VMH, KEGG or MetaCyc, so a group may be only a fragment of its pathway.

reaction | equation | compartment | EC | gene rule | PMID
Adenosine 5'-phosphosulfate reductase; | Adenosine 5'-phosphosulfate + Reduced thioredoxin → AMP + 2 H+ + Sulfite + Oxidized thioredoxin | cytosol | 1.8.4.10 | SEED_fig_6666666_289144_peg_1421 | -
Sulfite reductase (NADPH2) | 5 H+ + 3 Nicotinamide adenine dinucleotide phosphate - reduced + Sulfite → 3 H2O + Hydrogen sulfide + 3 Nicotinamide adenine dinucleotide phosphate | cytosol | 1.8.1.2 | SEED_fig_6666666_289144_peg_3431 or SEED_fig_6666666_289144_peg_3940 | -
FMNH2 dependent monooxygenase | Reduced FMN + O2 + Taurine → Aminoacetaldehyde + FMN + H+ + H2O + Sulfite | cytosol | - | - | -
Aminoacetaldehyde oxidation | Aminoacetaldehyde + H2O + Nicotinamide adenine dinucleotide → Glycine + 2 H+ + Nicotinamide adenine dinucleotide - reduced | cytosol | - | SEED_fig_6666666_289144_peg_801 | -
Metanesulfonate reductase  NADPH2 | 3 H2O + 3 Nicotinamide adenine dinucleotide phosphate + Methanethiol ⇌ 4 H+ + Methanesulfonate + 3 Nicotinamide adenine dinucleotide phosphate - reduced | cytosol | 1.8.2.2 | - | -

Genes: SEED_fig_6666666_289144_peg_801, SEED_fig_6666666_289144_peg_1421, SEED_fig_6666666_289144_peg_3431, SEED_fig_6666666_289144_peg_3940